One subsystem of lane122s000528_shovill (franciscozorrilla/soil_auxo), a genome-scale metabolic model of an organism or community that the file does not name: 3 reactions and 2 genes.
The model file names no subsystems; reactions are grouped by the subsystem or pathway that their identifiers have in BiGG, VMH, KEGG or MetaCyc, so a group may be only a fragment of its pathway.

- Glycine + H+ + Succinyl-CoA ⇌ 5-Amino-4-oxopentanoate + CO2 + CoA in the cytosol. ALAS, no gene assigned.
- Betaine aldehyde + H2O + NAD+ → Glycine betaine + 2 H+ + NADH in the cytosol. Betaine-aldehyde dehydrogenase (EC 1.2.1.8), encoded by contig00003_663.
- Glycine + H+ + Lipoylprotein S2X → S Aminomethyldihydrolipoylprotein CH6NS2X + CO2 in the cytosol. Glycine-cleavage complex (EC 1.4.4.2), encoded by contig00002_456.

Genes: contig00003_663, contig00002_456

Subsystem: Glycine, serine and threonine metabolism